Model Exported from COBRA Toolbox (pwendering/COMMIT): Reactions with no subsystem (part 4 of 8)
Organism: an organism or community that the file does not name
1804 reactions and 980 genes.

reaction | equation | compartment | EC | gene rule | PMID
MNXR101748_c | H2O + 5,10-Methenyltetrahydrofolate ⇌ H+ + 10-Formyltetrahydrofolate | cytosol | - | Soil787|Soil787.peg.3064 | -
MNXR99669_c | H2O + 10-Formyltetrahydrofolate → H+ + Formate + 5,6,7,8-Tetrahydrofolate | cytosol | - | Soil787|Soil787.peg.5283 | -
MNXR106403_c | Formate + NADP+ ⇌ CO2 + NADPH | cytosol | - | Soil787|Soil787.peg.1173 | -
MNXR106774_c | H2O + N-formylanthranilate ⇌ 2 3 Hydroxyanthranilate + Formate | cytosol | - | Soil787|Soil787.peg.2722 | -
MNXR95842_c | Diphosphate + N-(5-Phospho-D-ribosyl)anthranilate ⇌ 2 3 Hydroxyanthranilate + 5-Phospho-alpha-D-ribose 1-diphosphate | cytosol | - | Soil787|Soil787.peg.2242 or Soil787|Soil787.peg.2380 or Soil787|Soil787.peg.3201 | -
MNXR114918_c | 3 H+ + 2 3 Hydroxyanthranilate + O2 + NAD(P)H → CO2 + 2 Ammonium + Catechol + NAD(P)+ | cytosol | - | Soil787|Soil787.peg.924 | -
MNXR96458_c | Catechol + O2 → 2 H+ + Cis,cis-Muconate | cytosol | - | Soil787|Soil787.peg.3604 | -
MNXR101764_c | H+ + Cis,cis-Muconate ⇌ Mucolactone | cytosol | - | - | -
MNXR101766_c | Mucolactone ⇌ 5-Oxo-4,5-dihydrofuran-2-acetate | cytosol | - | - | -
MNXR102247_c | H2O + 5-Oxo-4,5-dihydrofuran-2-acetate → H+ + 3-Oxoadipate | cytosol | - | Soil787|Soil787.peg.432 or Soil787|Soil787.peg.6762 | -
MNXR106707_c | H+ + NADH + 2 3 Hydroxyanthranilate + O2 ⇌ CO2 + 2 Ammonium + Catechol + NAD+ | cytosol | - | Soil787|Soil787.peg.924 | -
MNXR95844_c | 2 Ammonium + Chorismate ⇌ H2O + Pyruvate + 2 3 Hydroxyanthranilate | cytosol | - | Soil787|Soil787.peg.3201 or Soil787|Soil787.peg.3202 or Soil787|Soil787.peg.3200 or Soil787|Soil787.peg.5905 | -
MNXR102515_c | H+ + CoA + Pyruvate + Flavodoxin (oxidized) - obsolete → CO2 + Acetyl-CoA + Flavodoxin (reduced) - obsolete | cytosol | - | Soil787|Soil787.peg.1053 | -
MNXR132738_c | H2O + Acetyl-CoA + 3-Methyl-2-oxobutanoate → H+ + CoA + 2 Isopropylmalate | cytosol | - | Soil787|Soil787.peg.6825 or Soil787|Soil787.peg.4869 | -
MNXR132709_c | 2 Isopropylmalate ⇌ 2-Isopropylmaleate + H2O | cytosol | - | Soil787|Soil787.peg.3619 or Soil787|Soil787.peg.3618 or (Soil787|Soil787.peg.3619 and Soil787|Soil787.peg.3618) | -
MNXR100827_c | 3-Carboxy-2-hydroxy-4-methylpentanoate ⇌ 2-Isopropylmaleate + H2O | cytosol | - | Soil787|Soil787.peg.3618 or Soil787|Soil787.peg.3619 or (Soil787|Soil787.peg.3618 and Soil787|Soil787.peg.3619) | -
MNXR141683_c | 3 Isopropylmalate ⇌ 2-Isopropylmaleate + H2O | cytosol | - | Soil787|Soil787.peg.3619 or Soil787|Soil787.peg.3618 or (Soil787|Soil787.peg.3619 and Soil787|Soil787.peg.3618) | -
MNXR95220_c | Acetyl-CoA + Carboxybiotin carboxyl carrier protein → Malonyl-CoA + Holo carboxylase | cytosol | - | Soil787|Soil787.peg.1634 and Soil787|Soil787.peg.1635 | -
MNXR106663_c | CoA + Malonate semialdehyde + NADP+ ⇌ H+ + Malonyl-CoA + NADPH | cytosol | - | Soil787|Soil787.peg.5442 | -
R11671_c | Acetyl-CoA + Malonyl-CoA ⇌ 2 Dodecanoyl ACP | cytosol | - | Soil787|Soil787.peg.1350 or Soil787|Soil787.peg.6106 or Soil787|Soil787.peg.1351 or Soil787|Soil787.peg.1348 or Soil787|Soil787.peg.1106 or Soil787|Soil787.peg.1352 or Soil787|Soil787.peg.4638 | -
MNXR135724_c | H+ + 1-dodecanoyl-sn-glycerol 3-phosphate + Dodecanoyl ACP → 1,2-didodecanoyl-sn-glycerol 3-phosphate + Acyl carrier protein | cytosol | - | Soil787|Soil787.peg.3166 | -
MNXR109082_c | Malonyl-[acyl-carrier protein] + Dodecanoyl ACP → CO2 + 3-Oxotetradecanoyl-[acyl-carrier protein] + Acyl carrier protein | cytosol | - | Soil787|Soil787.peg.4638 or Soil787|Soil787.peg.2382 or (Soil787|Soil787.peg.1352 and Soil787|Soil787.peg.1348) or Soil787|Soil787.peg.1106 | -
MNXR135825_c | Dodecanoyl ACP + Glycerol 3-phosphate → 1-dodecanoyl-sn-glycerol 3-phosphate + Acyl carrier protein | cytosol | - | (Soil787|Soil787.peg.1353 and Soil787|Soil787.peg.3305) or Soil787|Soil787.peg.3173 | -
MNXR108591_c | H2O + 2 Dodecanoyl ACP → H+ + 3 Acetoacetyl-ACP + ddca | cytosol | - | Soil787|Soil787.peg.3862 | -
MNXR96381_c | 16 H+ + Acetoacetyl-ACP + 5 Malonyl-[acyl-carrier protein] + 11 NADPH → 5 CO2 + Cis-tetradec-7-enoyl-[acyl-carrier protein] (n-C14:1) + 6 H2O + 11 NADP+ + 5 Acyl carrier protein | cytosol | - | Soil787|Soil787.peg.212 | -
MNXR96386_c | 20 H+ + Acetoacetyl-ACP + 6 Malonyl-[acyl-carrier protein] + 14 NADPH → 6 CO2 + 7 H2O + Palmitoyl-ACP (n-C16:0ACP) + 14 NADP+ + 6 Acyl carrier protein | cytosol | - | Soil787|Soil787.peg.212 or Soil787|Soil787.peg.6420 or (Soil787|Soil787.peg.1106 and Soil787|Soil787.peg.212) | -
MNXR96391_c | 19 H+ + Acetoacetyl-ACP + 6 Malonyl-[acyl-carrier protein] + 13 NADPH → 6 CO2 + 7 H2O + 13 NADP+ + Cis-hexadec-9-enoyl-[acyl-carrier protein] (n-C16:1) + 6 Acyl carrier protein | cytosol | - | Soil787|Soil787.peg.212 | -
MNXR96395_c | 23 H+ + Acetoacetyl-ACP + 7 Malonyl-[acyl-carrier protein] + 16 NADPH → 7 CO2 + 8 H2O + Octadecanoyl-ACP (n-C18:0ACP) + 16 NADP+ + 7 Acyl carrier protein | cytosol | - | Soil787|Soil787.peg.6420 | -
MNXR96398_c | 22 H+ + Acetoacetyl-ACP + 7 Malonyl-[acyl-carrier protein] + 15 NADPH → 7 CO2 + 8 H2O + 15 NADP+ + Cis-octadec-11-enoyl-[acyl-carrier protein] (n-C18:1) + 7 Acyl carrier protein | cytosol | - | Soil787|Soil787.peg.6420 or (Soil787|Soil787.peg.1106 and Soil787|Soil787.peg.212) | -
MNXR94951_c | NADP+ + R 3 Hydroxybutanoyl acyl carrier protein ⇌ Acetoacetyl-ACP + NADPH | cytosol | - | Soil787|Soil787.peg.2965 or Soil787|Soil787.peg.2588 or Soil787|Soil787.peg.3327 or Soil787|Soil787.peg.2594 or Soil787|Soil787.peg.4848 or Soil787|Soil787.peg.5860 or Soil787|Soil787.peg.4295 or Soil787|Soil787.peg.4266 or Soil787|Soil787.peg.2668 or Soil787|Soil787.peg.2083 or Soil787|Soil787.peg.1919 or Soil787|Soil787.peg.1031 or Soil787|Soil787.peg.4129 or Soil787|Soil787.peg.2586 or Soil787|Soil787.peg.702 or Soil787|Soil787.peg.607 or Soil787|Soil787.peg.1350 or Soil787|Soil787.peg.5043 or Soil787|Soil787.peg.6693 or Soil787|Soil787.peg.4002 or Soil787|Soil787.peg.6910 or Soil787|Soil787.peg.1053 or Soil787|Soil787.peg.1920 or Soil787|Soil787.peg.486 or Soil787|Soil787.peg.1229 or Soil787|Soil787.peg.1458 or Soil787|Soil787.peg.918 | -
MNXR109081_c | NADP+ + 2 Dodecanoyl ACP ⇌ H+ + 2 Trans-Dodec-2-enoyl-[acyl-carrier protein] + NADPH | cytosol | - | Soil787|Soil787.peg.1350 or Soil787|Soil787.peg.2487 or Soil787|Soil787.peg.4240 or Soil787|Soil787.peg.1229 or Soil787|Soil787.peg.3690 or Soil787|Soil787.peg.4848 or Soil787|Soil787.peg.5043 or Soil787|Soil787.peg.6106 | -
MNXR109080_c | 2 H+ + NADH + Trans-Dodec-2-enoyl-[acyl-carrier protein] → Dodecanoyl ACP + NAD+ | cytosol | - | Soil787|Soil787.peg.6106 | -
R12300_c | CoA + ATP + Malonate ⇌ Diphosphate + AMP + Malonyl-CoA | cytosol | - | Soil787|Soil787.peg.3857 | -
MNXR96330_c | ATP + Bicarbonate + Holo carboxylase ⇌ H+ + Carboxybiotin carboxyl carrier protein + ADP + Phosphate | cytosol | - | Soil787|Soil787.peg.3229 and Soil787|Soil787.peg.3059 and Soil787|Soil787.peg.3058 | -
MNXR102430_c | Dihydrolipoamide + Acetyl-CoA ⇌ CoA + S Acetyldihydrolipoamide | cytosol | - | Soil787|Soil787.peg.2177 | -
RXN-20154_c | Acetyl-CoA + a [protein]-L-cysteine ⇌ CoA + a [protein] S-acetyl-L-cysteine | cytosol | - | Soil787|Soil787.peg.609 | -
MNXR123189_c | Acetyl-CoA + a [BCCP dimer]-N6-carboxybiotinyl-L-lysine → Malonyl-CoA + a [BCCP dimer]-N6-biotinyl-L-lysine | cytosol | - | Soil787|Soil787.peg.1634 or Soil787|Soil787.peg.1635 | -
MNXR115738_c | ATP + Bicarbonate + a [BCCP dimer]-N6-biotinyl-L-lysine → H+ + ADP + Phosphate + a [BCCP dimer]-N6-carboxybiotinyl-L-lysine | cytosol | - | Soil787|Soil787.peg.3059 | -
MNXR103066_c | CoA + Pyruvate + 4 Oxidized ferredoxin ⇌ H+ + CO2 + Acetyl-CoA + 4 Reduced ferredoxin | cytosol | - | Soil787|Soil787.peg.1203 | -
MNXR100245_c | 2 H+ + 2-Oxoglutarate + L-Glutamine + 4 Reduced ferredoxin → 4 L-Glutamate + 4 Oxidized ferredoxin | cytosol | - | Soil787|Soil787.peg.4912 | -
MNXR100551_c | H2 + 4 Oxidized ferredoxin ⇌ 2 H+ + 4 Reduced ferredoxin | cytosol | - | Soil787|Soil787.peg.5471 | -
MNXR101913_c | 2 H+ + Nitrate + 4 Reduced ferredoxin → Nitrite + H2O + 4 Oxidized ferredoxin | cytosol | - | Soil787|Soil787.peg.2375 or Soil787|Soil787.peg.883 or Soil787|Soil787.peg.5795 | -
MNXR110859_c | CoA + 3-Methyl-2-oxobutanoate + 4 Oxidized ferredoxin ⇌ H+ + CO2 + Isobutyryl-CoA + 4 Reduced ferredoxin | cytosol | - | Soil787|Soil787.peg.1203 or Soil787|Soil787.peg.1214 | -
MNXR112205_c | H+ + 2-C-methyl-D-erythritol 2,4-cyclodiphosphate + 4 Reduced ferredoxin → H2O + 1-hydroxy-2-methyl-2-(E)-butenyl 4-diphosphate + 4 Oxidized ferredoxin | cytosol | - | Soil787|Soil787.peg.2288 | -
MNXR104324_c | 3 H2O + 2 Selenide + 12 Oxidized ferredoxin ⇌ 8 H+ + selenite + 12 Reduced ferredoxin | cytosol | - | Soil787|Soil787.peg.568 | -
MNXR112099_c | CoA + 4-Methyl-2-oxopentanoate + 4 Oxidized ferredoxin ⇌ H+ + CO2 + Isovaleryl-CoA + 4 Reduced ferredoxin | cytosol | - | Soil787|Soil787.peg.1203 or Soil787|Soil787.peg.1214 | -
MNXR112100_c | CoA + (S)-3-Methyl-2-oxopentanoate + 4 Oxidized ferredoxin ⇌ H+ + CO2 + (S)-2-Methylbutanoyl-CoA + 4 Reduced ferredoxin | cytosol | - | Soil787|Soil787.peg.1203 or Soil787|Soil787.peg.1214 | -
MNXR108000_c | (S)-2-Methylbutanoyl-CoA + 2 an oxidized unknown electron carrier ⇌ Reduced acceptor + Trans-2-Methylbut-2-enoyl-CoA | cytosol | - | Soil787|Soil787.peg.1155 or Soil787|Soil787.peg.1151 | -
MNXR113680_c | H2O + D-Glyceraldehyde + 2 an oxidized unknown electron carrier ⇌ (R)-Glycerate + Reduced acceptor | cytosol | - | Soil787|Soil787.peg.4685 or Soil787|Soil787.peg.2916 | -
MNXR100329_c | (R)-Glycerate + ATP → H+ + D-Glycerate 2-phosphate + ADP | cytosol | - | Soil787|Soil787.peg.4209 | -
MNXR97932_c | D-Glycerate 2-phosphate ⇌ H2O + Phosphoenolpyruvate | cytosol | - | Soil787|Soil787.peg.5623 | -
MNXR97218_c | H2O + D-Erythrose 4-phosphate + Phosphoenolpyruvate → 2-Dehydro-3-deoxy-D-arabino-heptonate 7-phosphate + Phosphate | cytosol | - | Soil787|Soil787.peg.1826 | -
MNXR97447_c | 2-Dehydro-3-deoxy-D-arabino-heptonate 7-phosphate → 3-Dehydroquinate + Phosphate | cytosol | - | Soil787|Soil787.peg.3198 | -
MNXR97449_c | 3-Dehydroquinate → H2O + 3-Dehydroshikimate | cytosol | - | Soil787|Soil787.peg.3042 | -
MNXR104378_c | H+ + NADPH + 3-Dehydroshikimate → NADP+ + Shikimate | cytosol | - | Soil787|Soil787.peg.3470 | -
MNXR104379_c | ATP + Shikimate → H+ + Shikimate 5-phosphate + ADP | cytosol | - | Soil787|Soil787.peg.1018 or Soil787|Soil787.peg.1455 or Soil787|Soil787.peg.6334 | -
MNXR103226_c | Shikimate 5-phosphate + Phosphoenolpyruvate ⇌ 5-O-(1-Carboxyvinyl)-3-phosphoshikimate + Phosphate | cytosol | - | Soil787|Soil787.peg.1451 or Soil787|Soil787.peg.5091 | -
MNXR96709_c | 5-O-(1-Carboxyvinyl)-3-phosphoshikimate → Chorismate + Phosphate | cytosol | - | Soil787|Soil787.peg.3197 | -
MNXR95440_c | Chorismate + L-Glutamine → 4-amino-4-deoxychorismate + L-Glutamate | cytosol | - | Soil787|Soil787.peg.5905 and Soil787|Soil787.peg.5906 | -
MNXR95436_c | 4-amino-4-deoxychorismate → H+ + Pyruvate + 4-Aminobenzoate | cytosol | - | Soil787|Soil787.peg.2187 or Soil787|Soil787.peg.5904 | -
MNXR103067_c | H2O + Pyruvate + Ubiquinone-8 → CO2 + Ubiquinol-8 + Acetate | cytosol | - | Soil787|Soil787.peg.2785 | -
MNXR95265_c | O Acetyl L homoserine + L-selenocysteine ⇌ Acetate + L-selenocystathionine | cytosol | - | Soil787|Soil787.peg.1845 or Soil787|Soil787.peg.1844 | -
MNXR104316_c | H2O + L-selenocystathionine ⇌ 2 Ammonium + Pyruvate + seleno-L-homocysteine | cytosol | - | Soil787|Soil787.peg.1889 or Soil787|Soil787.peg.1845 or Soil787|Soil787.peg.1844 | -
MNXR103068_c | H+ + H2O + Pyruvate + 1.5 O2 + Phosphate → CO2 + 2 Hydrogen peroxide + Acetyl phosphate | cytosol | - | Soil787|Soil787.peg.2785 | -
MNXR103107_c | Pyruvate + ATP + Phosphate → H+ + Diphosphate + AMP + Phosphoenolpyruvate | cytosol | - | Soil787|Soil787.peg.563 | -
MNXR103096_c | CO2 + H2O + Phosphoenolpyruvate → H+ + Oxaloacetate + Phosphate | cytosol | - | Soil787|Soil787.peg.938 | -
MNXR103099_c | ATP + Oxaloacetate → CO2 + ADP + Phosphoenolpyruvate | cytosol | - | Soil787|Soil787.peg.5205 | -
MNXR103371_c | H+ + ADP + Phosphoenolpyruvate → Pyruvate + ATP | cytosol | - | Soil787|Soil787.peg.1106 or Soil787|Soil787.peg.1633 or Soil787|Soil787.peg.5668 | -
MNXR103140_c | H2O + Pyruvate + ATP → 2 H+ + AMP + Phosphoenolpyruvate + Phosphate | cytosol | - | Soil787|Soil787.peg.478 | -
MNXR138898_c | UDP-N-acetyl-D-glucosamine + Phosphoenolpyruvate → Phosphate + UDP-N-acetyl-3-O-(1-carboxyvinyl)-D-glucosamine | cytosol | - | Soil787|Soil787.peg.1565 or Soil787|Soil787.peg.4975 or Soil787|Soil787.peg.5480 or Soil787|Soil787.peg.810 | -
MNXR138902_c | H+ + NADPH + UDP-N-acetyl-3-O-(1-carboxyvinyl)-D-glucosamine → NADP+ + UDP-N-acetylmuramate | cytosol | - | Soil787|Soil787.peg.1566 | -
MNXR136005_c | ATP + L-alanine-D-glutamate-meso-2,6-diaminoheptanedioate + UDP-N-acetylmuramate → H+ + UDP-N-acetylmuramoyl-L-alanyl-D-gamma-glutamyl-meso-2,6-diaminopimelate + ADP + Phosphate | cytosol | - | - | -
MNXR116110_c | Bicarbonate + Phosphoenolpyruvate → Oxaloacetate + Phosphate | cytosol | - | Soil787|Soil787.peg.938 | -
MNXR97508_c | H+ + FAD + L-Malate ⇌ FADH2 + Oxaloacetate | cytosol | - | Soil787|Soil787.peg.2756 | -
MNXR107146_c | Oxaloacetate + Pretyrosine ⇌ L-Aspartate + Prephenate | cytosol | - | Soil787|Soil787.peg.3206 or Soil787|Soil787.peg.6422 | -
MNXR138060_c | L-Citrulline + ATP + L-Aspartate → H+ + Diphosphate + AMP + N(omega)-(L-Arginino)succinate | cytosol | - | Soil787|Soil787.peg.5542 | -
MNXR138059_c | N(omega)-(L-Arginino)succinate ⇌ L-Arginine + Fumarate | cytosol | - | Soil787|Soil787.peg.5543 | -
MNXR95940_c | H+ + L-Arginine → CO2 + Agmatine | cytosol | - | Soil787|Soil787.peg.1482 | -
MNXR95554_c | H2O + Agmatine → Urea + Putrescine | cytosol | - | Soil787|Soil787.peg.5045 | -
MNXR103337_c | Putrescine + 2-Oxoglutarate → 4-Aminobutanal + L-Glutamate | cytosol | - | - | -
MNXR94991_c | H2O + 4-Aminobutanal + NADP+ → 2 H+ + 4-Aminobutanoate + NADPH | cytosol | - | Soil787|Soil787.peg.3584 | -
MNXR113544_c | 4-Aminobutanoate + Pyruvate ⇌ Succinic semialdehyde + L-Alanine | cytosol | - | Soil787|Soil787.peg.2735 or Soil787|Soil787.peg.1823 or Soil787|Soil787.peg.1176 | -
MNXR104541_c | Succinic semialdehyde + H2O + NADP+ → 2 H+ + Succinate + NADPH | cytosol | - | Soil787|Soil787.peg.5219 | -
MNXR104614_c | 4 H+ + Benzoate + Succinyl-CoA ⇌ Benzoyl-CoA + Succinate | cytosol | - | - | -
MNXR96324_c | 4 H+ + O-Succinylbenzoyl-CoA + CoA ⇌ Benzoyl-CoA + Succinyl-CoA | cytosol | - | - | -
MNXR100741_c | L-Homoserine + Succinyl-CoA → CoA + O-Succinyl-L-homoserine | cytosol | - | Soil787|Soil787.peg.1846 | -
MNXR104380_c | L-Cysteine + O-Succinyl-L-homoserine → H+ + Succinate + L-Cystathionine | cytosol | - | Soil787|Soil787.peg.1116 or Soil787|Soil787.peg.1845 | -
MNXR104615_c | 4-Hydroxybenzoate + Succinyl-CoA ⇌ Succinate + 4 hydroxybenoyl CoA | cytosol | - | - | -
MNXR104635_c | CoA + Succinate + ATP ⇌ ADP + Phosphate + Succinyl-CoA | cytosol | - | Soil787|Soil787.peg.1309 or (Soil787|Soil787.peg.1309 and Soil787|Soil787.peg.1310) | -
MNXR101661_c | Succinyl-CoA → (R)-Methylmalonyl-CoA | cytosol | - | Soil787|Soil787.peg.1150 | -
MNXR101657_c | (R)-Methylmalonyl-CoA ⇌ (S)-Methylmalonyl-CoA | cytosol | - | Soil787|Soil787.peg.6427 | -
MNXR103100_c | ATP + Bicarbonate + Propanoyl-CoA ⇌ H+ + ADP + (S)-Methylmalonyl-CoA + Phosphate | cytosol | - | Soil787|Soil787.peg.793 or Soil787|Soil787.peg.3059 | -
MNXR108133_c | CoA + methylmalonate + ATP ⇌ Diphosphate + AMP + (R)-Methylmalonyl-CoA | cytosol | - | Soil787|Soil787.peg.3857 | -
MNXR104542_c | H+ + NADPH + Succinyl-CoA ⇌ CoA + Succinic semialdehyde + NADP+ | cytosol | - | Soil787|Soil787.peg.5219 | -
MNXR99641_c | Ubiquinone-8 + Succinate ⇌ Ubiquinol-8 + Fumarate | cytosol | - | Soil787|Soil787.peg.2460 or Soil787|Soil787.peg.4159 or Soil787|Soil787.peg.4158 or (Soil787|Soil787.peg.4160 and Soil787|Soil787.peg.2460) or Soil787|Soil787.peg.4159 | -
MNXR96093_c | L-Aspartate + Fumarate → H+ + Succinate + Iminoaspartate | cytosol | - | Soil787|Soil787.peg.5912 | -
MNXR107552_c | H+ + Succinate + Cystathionine ⇌ L-Cysteine + O-Succinyl-L-homoserine | cytosol | - | Soil787|Soil787.peg.1845 | -
MNXR100790_c | IscS sulfur acceptor protein + L-Cysteine → IscS with bound sulfur + L-Alanine | cytosol | - | Soil787|Soil787.peg.1613 or Soil787|Soil787.peg.2196 | -
MNXR101682_c | NADH + IscS with bound sulfur + MoaD Protein with bound AMP → AMP + IscS sulfur acceptor protein + MoaD Protein with thiocarboxylate + NAD+ | cytosol | - | Soil787|Soil787.peg.1613 or Soil787|Soil787.peg.2196 | -
MNXR138641_c | Cyclic pyranopterin monophosphate + 2 MoaD Protein with thiocarboxylate + Cu2+ → 5 H+ + Molybdopterin + 2 MoaD Protein with carboxylate | cytosol | - | Soil787|Soil787.peg.2686 | -
MNXR101730_c | H+ + Molybdopterin + ATP ⇌ Diphosphate + Adenylated molybdopterin | cytosol | - | Soil787|Soil787.peg.4858 | -
MNXR101730_c | ATP + molybdopterin ⇌ Diphosphate + 2 Adenylated molybdopterin | cytosol | - | Soil787|Soil787.peg.6752 | -
MNXR101736_c | H+ + MoaD Protein with carboxylate + ATP → Diphosphate + MoaD Protein with bound AMP | cytosol | - | Soil787|Soil787.peg.2204 | -
MNXR104861_c | H+ + IscS with bound sulfur + Dehydroglycine + ATP + NADPH + 1-deoxy-D-xylulose 5-phosphate → Diphosphate + CO2 + AMP + IscS sulfur acceptor protein + 2 H2O + NADP+ + 4-Methyl-5-(2-phosphoethyl)-thiazole | cytosol | - | Soil787|Soil787.peg.1613 or (Soil787|Soil787.peg.1613 and Soil787|Soil787.peg.1672 and Soil787|Soil787.peg.651) or (Soil787|Soil787.peg.1672 and Soil787|Soil787.peg.2196 and Soil787|Soil787.peg.651) or (Soil787|Soil787.peg.1613 and Soil787|Soil787.peg.1672 and Soil787|Soil787.peg.649 and Soil787|Soil787.peg.651) or (Soil787|Soil787.peg.1672 and Soil787|Soil787.peg.2196 and Soil787|Soil787.peg.649 and Soil787|Soil787.peg.651) | -
MNXR104908_c | H+ + 2-Methyl-4-amino-5-hydroxymethylpyrimidine diphosphate + 4-Methyl-5-(2-phosphoethyl)-thiazole → Diphosphate + Thiamin monophosphate | cytosol | - | Soil787|Soil787.peg.646 or Soil787|Soil787.peg.651 | -
MNXR104823_c | H2O + Thiamin monophosphate → thiamine + Phosphate | cytosol | - | Soil787|Soil787.peg.5991 or Soil787|Soil787.peg.1395 | -
MNXR104886_c | ATP + thiamine → H+ + AMP + Thiamine diphosphate | cytosol | - | Soil787|Soil787.peg.5805 | -
MNXR104504_c | Pyruvate + L-Serine ⇌ L-Alanine + Hydroxypyruvate | cytosol | - | Soil787|Soil787.peg.4680 and Soil787|Soil787.peg.4680 | -
MNXR141984_c | ATP + L-Alanine + UDP MurNAc → H+ + ADP + Phosphate + UDP-N-acetylmuramoyl-L-alanine | cytosol | - | Soil787|Soil787.peg.2262 | -
MNXR111941_c | Putrescine + Pyruvate ⇌ L-Alanine + 4-Aminobutanal | cytosol | - | Soil787|Soil787.peg.2735 | -
MNXR113546_c | Pyruvate + L-Tryptophan ⇌ Indolepyruvate + L-Alanine | cytosol | - | Soil787|Soil787.peg.6422 | -
MNXR104947_c | 2-Oxoglutarate + L-Tryptophan ⇌ Indolepyruvate + L-Glutamate | cytosol | - | Soil787|Soil787.peg.1889 or Soil787|Soil787.peg.4648 | -
MNXR100024_c | Ammonium + ATP + L-Glutamate → H+ + L-Glutamine + ADP + Phosphate | cytosol | - | Soil787|Soil787.peg.1825 or Soil787|Soil787.peg.3704 | -
MNXR95843_c | Chorismate + L-Glutamine → H+ + Anthranilate + Pyruvate + L-Glutamate | cytosol | - | Soil787|Soil787.peg.2380 or Soil787|Soil787.peg.5905 or (Soil787|Soil787.peg.3200 and Soil787|Soil787.peg.5905) | -
MNXR95842_c | Anthranilate + 5-Phospho-alpha-D-ribose 1-diphosphate ⇌ Diphosphate + N-(5-Phospho-D-ribosyl)anthranilate | cytosol | - | Soil787|Soil787.peg.2242 or Soil787|Soil787.peg.2380 or Soil787|Soil787.peg.3201 | -
MNXR103156_c | N-(5-Phospho-D-ribosyl)anthranilate → 1-(2-Carboxyphenylamino)-1-deoxy-D-ribulose 5-phosphate | cytosol | - | Soil787|Soil787.peg.3203 | -
MNXR100814_c | H+ + 1-(2-Carboxyphenylamino)-1-deoxy-D-ribulose 5-phosphate → CO2 + H2O + C'-(3-Indolyl)-glycerol 3-phosphate | cytosol | - | Soil787|Soil787.peg.3202 | -
MNXR104343_c | L-Serine + C'-(3-Indolyl)-glycerol 3-phosphate → H2O + Glyceraldehyde 3-phosphate + L-Tryptophan | cytosol | - | Soil787|Soil787.peg.3204 or (Soil787|Soil787.peg.3204 and Soil787|Soil787.peg.3205) | -
MNXR104868_c | Alpha-D-Ribose 5-phosphate + D-Xylulose 5-phosphate ⇌ Sedoheptulose 7-phosphate + Glyceraldehyde 3-phosphate | cytosol | - | Soil787|Soil787.peg.5280 | -
MNXR102510_c | Sedoheptulose 7-phosphate + ATP → H+ + Sedoheptulose 1,7-bisphosphate + ADP | cytosol | - | Soil787|Soil787.peg.63 | -
MNXR99461_c | Sedoheptulose 1,7-bisphosphate ⇌ D-Erythrose 4-phosphate + Dihydroxyacetone phosphate | cytosol | - | Soil787|Soil787.peg.3661 or Soil787|Soil787.peg.4864 or Soil787|Soil787.peg.5117 | -
MNXR138866_c | D-Xylulose 5-phosphate + D-Erythrose 4-phosphate ⇌ Glyceraldehyde 3-phosphate + D-Fructose 6-phosphate | cytosol | - | Soil787|Soil787.peg.5280 | -
MNXR138461_c | Beta D glucose 6 phosphate ⇌ D-Fructose 6-phosphate | cytosol | - | Soil787|Soil787.peg.5266 | -
MNXR104918_c | Dihydroxyacetone phosphate ⇌ Glyceraldehyde 3-phosphate | cytosol | - | Soil787|Soil787.peg.5621 | -
MNXR107105_c | Sedoheptulose 7-phosphate + Glyceraldehyde 3-phosphate ⇌ D-Xylulose 5-phosphate + ribose 5 phosphate | cytosol | - | Soil787|Soil787.peg.5280 or Soil787|Soil787.peg.6576 | -
MNXR106809_c | ribose 5 phosphate ⇌ D-Ribulose 5-phosphate | cytosol | - | Soil787|Soil787.peg.1164 or Soil787|Soil787.peg.6711 | -
MNXR104083_c | D-Ribulose 5-phosphate ⇌ D-Xylulose 5-phosphate | cytosol | - | Soil787|Soil787.peg.1394 | -
MNXR104869_c | D-Xylulose 5-phosphate + D-Erythrose 4-phosphate ⇌ Glyceraldehyde 3-phosphate + 2 β-D-fructofuranose 6-phosphate | cytosol | - | Soil787|Soil787.peg.5280 or Soil787|Soil787.peg.6576 | -
MNXR103369_c | D-Ribulose 5-phosphate + L-Glutamine + Glyceraldehyde 3-phosphate → H+ + Pyridoxal 5'-phosphate + 3 H2O + L-Glutamate + Phosphate | cytosol | - | Soil787|Soil787.peg.6734 or Soil787|Soil787.peg.6735 or Soil787|Soil787.peg.5217 | -
MNXR100277_c | ATP + L-Glutamate → L-Glutamate 5-phosphate + ADP | cytosol | - | Soil787|Soil787.peg.3255 | -
MNXR99896_c | H+ + L-Glutamate 5-phosphate + NADPH → L-Glutamate 5-semialdehyde + NADP+ + Phosphate | cytosol | - | Soil787|Soil787.peg.3253 | -
MNXR103352_c | H2O + L-Glutamate 5-semialdehyde + NAD+ → 2 H+ + NADH + L-Glutamate | cytosol | - | Soil787|Soil787.peg.3339 | -
MNXR100085_c | H2O + NAD+ + L-Glutamate → H+ + NADH + Ammonium + 2-Oxoglutarate | cytosol | - | Soil787|Soil787.peg.542 | -
MNXR100289_c | H+ + NADH + 2-Oxoglutarate + L-Glutamine → NAD+ + 2 L-Glutamate | cytosol | - | Soil787|Soil787.peg.458 or Soil787|Soil787.peg.4911 | -
MNXR100288_c | D-Glutamate ⇌ L-Glutamate | cytosol | - | Soil787|Soil787.peg.21 or Soil787|Soil787.peg.3348 | -
MNXR102221_c | N2-Acetyl-L-ornithine + L-Glutamate ⇌ N-Acetyl-L-glutamate + Ornithine | cytosol | - | Soil787|Soil787.peg.1426 or Soil787|Soil787.peg.5537 | -
MNXR102137_c | Carbamoyl phosphate + Ornithine ⇌ H+ + L-Citrulline + Phosphate | cytosol | - | Soil787|Soil787.peg.5541 | -
MNXR95949_c | L-Citrulline + ATP + L-Aspartate → H+ + Diphosphate + AMP + L Argininosuccinate | cytosol | - | Soil787|Soil787.peg.5542 | -
MNXR95948_c | L Argininosuccinate ⇌ L-Arginine + Fumarate | cytosol | - | Soil787|Soil787.peg.5543 | -
MNXR95945_c | H2O + L-Arginine → Urea + Ornithine | cytosol | - | Soil787|Soil787.peg.4533 | -
MNXR102220_c | 2-Oxoglutarate + Ornithine → L-Glutamate 5-semialdehyde + L-Glutamate | cytosol | - | Soil787|Soil787.peg.3412 or Soil787|Soil787.peg.4536 | -
MNXR138701_c | 2-Oxoglutarate + L-Phenylalanine ⇌ L-Glutamate + Phenylpyruvate | cytosol | - | Soil787|Soil787.peg.1872 or Soil787|Soil787.peg.1889 or Soil787|Soil787.peg.2431 or Soil787|Soil787.peg.3206 or Soil787|Soil787.peg.4648 or Soil787|Soil787.peg.5603 | -
MNXR105000_c | 2-Oxoglutarate + L-Tyrosine ⇌ 3-(4-Hydroxyphenyl)pyruvate + L-Glutamate | cytosol | - | Soil787|Soil787.peg.1872 or Soil787|Soil787.peg.1889 or Soil787|Soil787.peg.2431 or Soil787|Soil787.peg.3206 or Soil787|Soil787.peg.4648 or Soil787|Soil787.peg.5603 | -
MNXR94843_c | 3-(4-Hydroxyphenyl)pyruvate + O2 → CO2 + Homogentisate | cytosol | - | Soil787|Soil787.peg.4383 | -
MNXR100628_c | Homogentisate + O2 → H+ + 4 Maleylacetoacetate | cytosol | - | - | -
MNXR101325_c | 4 Maleylacetoacetate → 4 Fumarylacetoacetate | cytosol | - | - | -
MNXR99706_c | H2O + 4 Fumarylacetoacetate → H+ + Acetoacetate + Fumarate | cytosol | - | Soil787|Soil787.peg.4381 | -
MNXR95136_c | CoA + Acetoacetate + ATP → H+ + Diphosphate + Acetoacetyl-CoA + AMP | cytosol | - | Soil787|Soil787.peg.2476 or Soil787|Soil787.peg.2163 or Soil787|Soil787.peg.6414 or Soil787|Soil787.peg.3860 or Soil787|Soil787.peg.3859 | -
MNXR99637_c | Menaquinol 8 + Fumarate → Succinate + Menaquinone 8 | cytosol | - | Soil787|Soil787.peg.2460 | -
MNXR115982_c | D-threo-isocitrate ⇌ Succinate + Glyoxylate | cytosol | - | Soil787|Soil787.peg.3263 | -
MNXR116240_c | 2 a menaquinol + Fumarate ⇌ 2 a menaquinone + Succinate | cytosol | - | Soil787|Soil787.peg.4159 or Soil787|Soil787.peg.4160 | -
MNXR123317_c | a menaquinone + (S)-Dihydroorotate → Orotate + a menaquinol | cytosol | - | Soil787|Soil787.peg.104 | -
MNXR97419_c | Menaquinone 6 + (S)-Dihydroorotate ⇌ Orotate + Menaquinol 6 | cytosol | - | Soil787|Soil787.peg.104 | -
MNXR102231_c | Diphosphate + Orotidine 5'-phosphate ⇌ Orotate + 5-Phospho-alpha-D-ribose 1-diphosphate | cytosol | - | Soil787|Soil787.peg.1536 or Soil787|Soil787.peg.2850 | -
MNXR95482_c | Adenine + 5-Phospho-alpha-D-ribose 1-diphosphate → Diphosphate + AMP | cytosol | - | Soil787|Soil787.peg.2214 | -
MNXR96132_c | ATP + 5-Phospho-alpha-D-ribose 1-diphosphate → Diphosphate + 1-(5-Phosphoribosyl)-ATP | cytosol | - | Soil787|Soil787.peg.5599 | -
MNXR103155_c | 1-(5-Phosphoribosyl)-ATP + H2O → H+ + Diphosphate + 1-(5-Phosphoribosyl)-AMP | cytosol | - | Soil787|Soil787.peg.5605 | -
MNXR103154_c | 1-(5-Phosphoribosyl)-AMP + H2O → 1-(5-Phosphoribosyl)-5-[(5-phosphoribosylamino)methylideneamino]imidazole-4-carboxamide | cytosol | - | Soil787|Soil787.peg.5605 | -
MNXR103169_c | 1-(5-Phosphoribosyl)-5-[(5-phosphoribosylamino)methylideneamino]imidazole-4-carboxamide → 5-[(5-phospho-1-deoxyribulos-1-ylamino)methylideneamino]-1-(5-phosphoribosyl)imidazole-4-carboxamide | cytosol | - | Soil787|Soil787.peg.2641 | -
MNXR100811_c | 5-[(5-phospho-1-deoxyribulos-1-ylamino)methylideneamino]-1-(5-phosphoribosyl)imidazole-4-carboxamide + L-Glutamine → H+ + D-erythro-1-(Imidazol-4-yl)glycerol 3-phosphate + 5-Amino-1-(5-Phospho-D-ribosyl)imidazole-4-carboxamide + L-Glutamate | cytosol | - | Soil787|Soil787.peg.5603 or Soil787|Soil787.peg.5604 or (Soil787|Soil787.peg.5603 and Soil787|Soil787.peg.5604) | -
MNXR100813_c | D-erythro-1-(Imidazol-4-yl)glycerol 3-phosphate → 3-(Imidazol-4-yl)-2-oxopropyl phosphate + H2O | cytosol | - | Soil787|Soil787.peg.5602 | -
MNXR95852_c | L-Histidinol phosphate + 2-Oxoglutarate ⇌ 3-(Imidazol-4-yl)-2-oxopropyl phosphate + L-Glutamate | cytosol | - | Soil787|Soil787.peg.3206 or (Soil787|Soil787.peg.6422 and Soil787|Soil787.peg.6422) or Soil787|Soil787.peg.3206 | -
MNXR96230_c | L-Valine + 2-Oxoglutarate ⇌ 3-Methyl-2-oxobutanoate + L-Glutamate | cytosol | - | Soil787|Soil787.peg.5734 | -
MNXR102173_c | CoA + 3-Methyl-2-oxobutanoate + NAD+ → NADH + CO2 + Isobutyryl-CoA | cytosol | - | Soil787|Soil787.peg.1147 or (Soil787|Soil787.peg.3100 and Soil787|Soil787.peg.3101 and Soil787|Soil787.peg.3102 and Soil787|Soil787.peg.3103) | -
MNXR97451_c | Dihydrolipoamide + Isobutyryl-CoA ⇌ CoA + S 2 Methylpropionyl dihydrolipoamide | cytosol | - | Soil787|Soil787.peg.3103 or Soil787|Soil787.peg.1147 | -
MNXR115069_c | Isobutyryl-CoA + BCAA-dehydrogenase-DH-lipoyl ⇌ BCAA-dehydrogenase-2MP-DH-lipoyl + CoA | cytosol | - | Soil787|Soil787.peg.1147 or Soil787|Soil787.peg.2177 or Soil787|Soil787.peg.3103 | -
MNXR114962_c | H+ + 3-Methyl-2-oxobutanoate + BCAA-dehydrogenase-lipoyl ⇌ BCAA-dehydrogenase-2MP-DH-lipoyl + CO2 | cytosol | - | Soil787|Soil787.peg.1148 or Soil787|Soil787.peg.1149 or Soil787|Soil787.peg.2178 or Soil787|Soil787.peg.2179 or Soil787|Soil787.peg.3101 or Soil787|Soil787.peg.3102 | -
MNXR95319_c | H+ + FAD + Isobutyryl-CoA → FADH2 + 2-Methylprop-2-enoyl-CoA | cytosol | - | Soil787|Soil787.peg.1155 or Soil787|Soil787.peg.1151 | -
MNXR141870_c | H2O + 3-Methyl-2-oxobutanoate + 5 10 Methylenetetrahydrofolate ⇌ 2-Dehydropantoate + Tetrahydrofolate | cytosol | - | Soil787|Soil787.peg.3230 | -
MNXR141853_c | Homocysteine + 5-Methyltetrahydrofolate ⇌ L-Methionine + Tetrahydrofolate | cytosol | - | Soil787|Soil787.peg.3711 | -
MNXR138590_c | Hydrogen peroxide + L-Methionine → H2O + L-methionine-R-sulfoxide | cytosol | - | none (spontaneous) | -
MNXR101486_c | Hydrogen peroxide + L-Methionine → H2O + L methionine R oxide | cytosol | - | Soil787|Soil787.peg.6280 | -
MNXR101485_c | L methionine R oxide + Reduced thioredoxin → Oxidized thioredoxin + H2O + L-Methionine | cytosol | - | Soil787|Soil787.peg.6280 | -
MNXR95923_c | 2-keto-4-methylthiobutyrate + L-Glutamate ⇌ 2-Oxoglutarate + L-Methionine | cytosol | - | Soil787|Soil787.peg.3256 | -
MNXR100291_c | H+ + 2-Oxoglutarate + L-Glutamine + NADPH → NADP+ + 2 L-Glutamate | cytosol | - | Soil787|Soil787.peg.1173 or Soil787|Soil787.peg.4912 | -
MNXR95434_c | N acetyl LL 2 6 diaminopimelate + 2-Oxoglutarate ⇌ N Acetyl L 2 amino 6 oxopimelate + L-Glutamate | cytosol | - | Soil787|Soil787.peg.1547 | -
MNXR138654_c | Formamide + L-Glutamate → H2O + N Formimino L glutamate | cytosol | - | Soil787|Soil787.peg.539 | -
MNXR138654_c | H2O + N Formimino L glutamate → Formamide + 2 L-Glutamate | cytosol | - | Soil787|Soil787.peg.539 | -
MNXR99615_c | Formamide + H2O → Ammonium + Formate | cytosol | - | - | -
MNXR112589_c | H+ + NADH + trichloroethene + 2 H2O + O2 ⇌ 2 Formate + 6 Chloride + NAD+ | cytosol | - | Soil787|Soil787.peg.924 | -
MNXR100136_c | H2O + Reduced glutathione ⇌ Cys-Gly + L-Glutamate | cytosol | - | Soil787|Soil787.peg.4681 | -
MNXR139015_c | ATP + L-Glutamate + Tetrahydrofolate ⇌ H+ + ADP + Phosphate + THF L glutamate | cytosol | - | Soil787|Soil787.peg.2263 and Soil787|Soil787.peg.2263 | -
MNXR139015_c | ATP + 5,6,7,8-Tetrahydrofolate + 2 L-Glutamate ⇌ ADP + Phosphate + THF L glutamate | cytosol | - | Soil787|Soil787.peg.2263 | -
MNXR100107_c | L-Glutamine + β-D-fructofuranose 6-phosphate ⇌ D-Glucosamine 6-phosphate + L-Glutamate | cytosol | - | Soil787|Soil787.peg.931 | -
MNXR102526_c | D-Glucosamine 1-phosphate ⇌ D-Glucosamine 6-phosphate | cytosol | - | Soil787|Soil787.peg.932 | -
MNXR120074_c | D-Glucosamine 6-phosphate + a phosphorylated phosphoglucosamine mutase → glucosamine 1,6-diphosphate + a phosphoglucosamine mutase | cytosol | - | Soil787|Soil787.peg.932 | -
MNXR123389_c | glucosamine 1,6-diphosphate + a phosphoglucosamine mutase → D-Glucosamine 1-phosphate + a phosphorylated phosphoglucosamine mutase | cytosol | - | Soil787|Soil787.peg.932 | -
MNXR109490_c | Acetyl-CoA + D-Glucosamine 1-phosphate → H+ + CoA + N-acetyl-alpha-D-glucosamine 1-phosphate | cytosol | - | Soil787|Soil787.peg.5940 | -
MNXR106519_c | H+ + UTP + N-acetyl-alpha-D-glucosamine 1-phosphate → Diphosphate + 2 UDP-N-acetyl-D-glucosamine | cytosol | - | Soil787|Soil787.peg.2883 or Soil787|Soil787.peg.5940 | -
MNXR105024_c | UDP-N-acetyl-D-glucosamine ⇌ UDP N acetyl D mannosamine | cytosol | - | Soil787|Soil787.peg.4826 or Soil787|Soil787.peg.2416 or Soil787|Soil787.peg.6706 | -
MNXR109685_c | Undecaprenyl diphospho N acetyl glucosamine + UDP N acetyl D mannosamine ⇌ UDP + N Acetyl beta D mannosaminyl 1 4 N acetyl D glucosaminyldiphosphoundecaprenol | cytosol | - | Soil787|Soil787.peg.2679 or Soil787|Soil787.peg.5493 or Soil787|Soil787.peg.5167 | -
MNXR95251_c | Undecaprenyl phosphate + UDP-N-acetyl-D-glucosamine ⇌ Undecaprenyl diphospho N acetyl glucosamine + UMP | cytosol | - | Soil787|Soil787.peg.5494 | -
MNXR141004_c | Undecaprenyl diphospho N acetyl glucosamine + UDP-N-acetyl-alpha-D-mannosamine → H+ + 2 UDP + 2 N Acetyl beta D mannosaminyl 1 4 N acetyl D glucosaminyldiphosphoundecaprenol | cytosol | - | Soil787|Soil787.peg.2679 or Soil787|Soil787.peg.5167 or Soil787|Soil787.peg.5493 | -
MNXR132731_c | Undecaprenyl phosphate + UDPMurAcoyl L Ala D gamma Glu L Lys D Ala D Ala ⇌ MurAcoyl L Ala D gamma Glu L Lys D Ala D Ala diphospho undecaprenol + UMP | cytosol | - | Soil787|Soil787.peg.1570 | -
MNXR109724_c | UDPMurAcoyl L Ala D gamma Glu L Lys D Ala D Ala + di-trans,octa-cis-undecaprenyl phosphate ⇌ MurAcoyl L Ala D gamma Glu L Lys D Ala D Ala diphospho undecaprenol + UMP | cytosol | - | Soil787|Soil787.peg.1570 | -
MNXR141920_c | Uridine + TTP ⇌ H+ + DTDP + UMP | cytosol | - | Soil787|Soil787.peg.2533 | -
MNXR142368_c | NAD+ + TTP ⇌ H+ + DTDP + NADP+ | cytosol | - | Soil787|Soil787.peg.4061 | -
MNXR141919_c | Cytidine + TTP ⇌ H+ + DTDP + CMP | cytosol | - | Soil787|Soil787.peg.2533 | -
MNXR141917_c | DTDP + ATP ⇌ ADP + TTP | cytosol | - | Soil787|Soil787.peg.3194 | -
MNXR141930_c | D-Glucose 1-phosphate + TTP ⇌ Diphosphate + DTDPglucose | cytosol | - | Soil787|Soil787.peg.4822 or Soil787|Soil787.peg.5297 or Soil787|Soil787.peg.2423 | -
MNXR101937_c | DTDP + ATP → DTTP + ADP | cytosol | - | Soil787|Soil787.peg.3194 or Soil787|Soil787.peg.6206 | -
MNXR99846_c | H+ + DTTP + D-Glucose 1-phosphate → Diphosphate + DTDPglucose | cytosol | - | Soil787|Soil787.peg.2407 or Soil787|Soil787.peg.4822 or Soil787|Soil787.peg.4834 or Soil787|Soil787.peg.5297 | -
MNXR101887_c | DTTP + NAD+ → H+ + DTDP + NADP+ | cytosol | - | Soil787|Soil787.peg.4061 | -
MNXR97808_c | Cytidine + DTTP ⇌ DTDP + CMP | cytosol | - | Soil787|Soil787.peg.2533 | -
MNXR97811_c | Uridine + DTTP ⇌ DTDP + UMP | cytosol | - | Soil787|Soil787.peg.2533 | -
MNXR105177_c | UTP + Uridine ⇌ H+ + UDP + UMP | cytosol | - | Soil787|Soil787.peg.2533 | -
MNXR97351_c | Uridine + DGTP ⇌ H+ + DGDP + UMP | cytosol | - | Soil787|Soil787.peg.2533 | -
MNXR97320_c | ATP + DGMP ⇌ DGDP + ADP | cytosol | - | Soil787|Soil787.peg.1405 or Soil787|Soil787.peg.220 or Soil787|Soil787.peg.3079 or Soil787|Soil787.peg.630 | -
MNXR97326_c | Cytidine + DGTP ⇌ H+ + CMP + DGDP | cytosol | - | Soil787|Soil787.peg.2533 | -
MNXR96118_c | ATP + DGDP → DGTP + ADP | cytosol | - | Soil787|Soil787.peg.3194 or Soil787|Soil787.peg.6206 | -
MNXR101885_c | DGTP + NAD+ → H+ + DGDP + NADP+ | cytosol | - | Soil787|Soil787.peg.4061 | -
MNXR95613_c | H+ + DGDP + Phosphoenolpyruvate → Pyruvate + DGTP | cytosol | - | Soil787|Soil787.peg.1633 or Soil787|Soil787.peg.5668 | -
MNXR138959_c | L-Lactate + 2 Ferricytochrome c C42H52FeN8O6S2 ⇌ 2 H+ + Pyruvate + 2 Ferrocytochrome C | cytosol | - | Soil787|Soil787.peg.762 | -
MNXR95844_c | Ammonium + Chorismate ⇌ H+ + Anthranilate + H2O + Pyruvate | cytosol | - | Soil787|Soil787.peg.3200 and Soil787|Soil787.peg.5905 | -
MNXR101040_c | H+ + NADH + Pyruvate → L-Lactate + NAD+ | cytosol | - | Soil787|Soil787.peg.762 | -
MNXR101273_c | L-Lactate + Ubiquinone-8 → Ubiquinol-8 + Pyruvate | cytosol | - | (Soil787|Soil787.peg.4499 and Soil787|Soil787.peg.4500 and Soil787|Soil787.peg.6695) or (Soil787|Soil787.peg.4500 and Soil787|Soil787.peg.6695 and Soil787|Soil787.peg.6859) | -
MNXR123129_c | H+ + Pyruvate + Acetaldehyde → ACETOIN + CO2 | cytosol | - | Soil787|Soil787.peg.2785 | -
MNXR112943_c | CoA + ACETOIN + NAD+ → H+ + NADH + Acetyl-CoA + Acetaldehyde | cytosol | - | Soil787|Soil787.peg.3100 | -
MNXR111048_c | H2O + Acetyl-CoA + Pyruvate → H+ + CoA + (R)-citramalate | cytosol | - | Soil787|Soil787.peg.90 | -
MNXR108509_c | (R)-citramalate ⇌ H2O + Citraconate | cytosol | - | Soil787|Soil787.peg.3618 or Soil787|Soil787.peg.3619 | -
MNXR106445_c | H2O + 2-Oxoglutarate + Acetyl-CoA ⇌ H+ + CoA + (2R)-homocitrate | cytosol | - | Soil787|Soil787.peg.6825 or Soil787|Soil787.peg.4869 | -
MNXR108174_c | (2R)-homocitrate → H2O + cis-homoaconitate | cytosol | - | Soil787|Soil787.peg.3618 | -
MNXR100552_c | (1R,2S)-homoisocitrate ⇌ H2O + cis-homoaconitate | cytosol | - | Soil787|Soil787.peg.3618 | -